One subsystem of 374930.9 (emmamglass/PATHGENN), a genome-scale metabolic model of Haemophilus influenzae PittEE: 4 reactions and 6 genes.
The model file names no subsystems; reactions are grouped by the subsystem or pathway that their identifiers have in BiGG, VMH, KEGG or MetaCyc, so a group may be only a fragment of its pathway.
Identifiers like mmai:sS8_3505 are KEGG genes, often of other species, which seem to stand in for this genome's matching genes.

1. 2-Aminomuconate Aminohydrolase, EC 3.5.99.5
   o-Aminomuconate + H2O => 4-Oxalocrotonate + NH3  (cytosol)
   Genes: mmai:sS8_3505 or pcay:FRD00_12785

2. 2-Oxoadipate Dehydrogenase Complex, EC 1.2.4.2, 1.8.1.4, 2.3.1.61
   2-Oxoadipate + NAD + CoA <=> Glutaryl-CoA + NADH + CO2  (cytosol)
   Genes: hip:CGSHiEE_03740

3. Indole Acetamide Hydrolase, EC 3.5.1.4
   Indole-3-acetamide + H2O => Indoleacetate + NH3  (cytosol)
   Genes: vei:Veis_0353 or lagg:B0E33_10030

4. Hydorogen-peroxide:hydrogen-peroxide oxidoreductase, EC 1.11.1.21, 1.11.1.6
   2 3-Hydroxyanthranilate + 4 O2 => 2 O2- + Cinnavalininate + 2 H2O2 + 2 H+  (cytosol)
   Genes: hip:CGSHiEE_07335

Genes: mmai:sS8_3505, pcay:FRD00_12785, hip:CGSHiEE_03740, vei:Veis_0353, lagg:B0E33_10030, hip:CGSHiEE_07335

Subsystem: Tryptophan metabolism